KBase model GCF_000011445.1: Fatty acid biosynthesis
Organism: Mycoplasma mycoides subsp. mycoides SC str. PG1
4 reactions.
The model file names no subsystems; reactions are grouped by the subsystem or pathway that their identifiers have in BiGG, VMH, KEGG or MetaCyc, so a group may be only a fragment of its pathway.

1. FabH, EC 2.3.1.180
   CoA + CO2 + Acetoacetyl-ACP -> Acetyl-CoA + Malonyl-acyl-carrierprotein-  (cytosol)

2. fatty-acid--CoA ligase (tetradecenoate), peroxisomal
   PPi + AMP + Tetradecenoyl-CoA -> ATP + CoA + tetradecenoate  (cytosol)

3. Myristicoyl-CoA desaturase (n-C14:0CoA -> n-C14:1CoA)
   2 H2O + NADP + Tetradecenoyl-CoA -> NADPH + O2 + 2 H+ + Myristoyl-CoA  (cytosol)

4. fatty-acyl-ACP synthase (n-C14:1ACP), mitochondrial
   3 H2O + 3 NADP + CO2 + ACP + Tetradecenoyl-ACP -> 3 NADPH + O2 + 2 H+ + Dodecanoyl-ACP + Malonyl-acyl-carrierprotein-  (cytosol)